A KEGG organism pathway
Organism: Clostridium felsineum DSM 794 (Prokaryotes > Bacteria > Clostridia > Clostridium)
Genes are placed on KEGG's reference pathway by orthology. The organism may not use every step.

## Reactions
- 2-Hydroxymuconate <=> gamma-Oxalocrotonate (R03966, EC 5.3.2.6). Catalysed by 4-oxalocrotonate tautomerase: CLFE_024750, CLFE_024830.
- Acetaldehyde => Acetyl-CoA. Acetaldehyde + CoA + NAD+ <=> Acetyl-CoA + NADH + H+ (R00228, EC 1.2.1.10). Catalysed by acetaldehyde dehydrogenase / alcohol dehydrogenase: adhE_1 (CLFE_022470), adhE_2 (CLFE_046450).
- 2-Hydroxy-5-methyl-cis,cis-muconate <=> 2-Oxo-5-methyl-cis-muconate (R05389, EC 5.3.2.6). Catalysed by 4-oxalocrotonate tautomerase: CLFE_024750, CLFE_024830.
- 2-Oxo-2,3-dihydrofuran-5-acetate => 3-Oxoadipate. 2-Oxo-2,3-dihydrofuran-5-acetate + H2O <=> 3-Oxoadipate (R02991, EC 3.1.1.24). Catalysed by 3-oxoadipate enol-lactonase: mhpC (CLFE_021510).
- 2-Carboxy-2,5-dihydro-5-oxofuran-2-acetate => 2-Oxo-2,3-dihydrofuran-5-acetate. 2-Carboxy-2,5-dihydro-5-oxofuran-2-acetate <=> 2-Oxo-2,3-dihydrofuran-5-acetate + CO2 (R03470, EC 4.1.1.44). Catalysed by 4-carboxymuconolactone decarboxylase: CLFE_024650, CLFE_026950.
- Phenol => 4-Hydroxybenzoate. 4-Hydroxybenzoate <=> Phenol + CO2 (R01238, EC 4.1.1.61). Catalysed by vanillate/4-hydroxybenzoate decarboxylase subunit C: shdC (CLFE_026400); flavin prenyltransferase: ubiX (CLFE_026340); vanillate/4-hydroxybenzoate decarboxylase subunit D: bsdD (CLFE_026390).
- 1-Hydroxymethylnaphthalene => 1-Naphthaldehyde. 1-Hydroxymethylnaphthalene + NAD+ <=> 1-Naphthaldehyde + NADH + H+ (R06917, EC 1.1.1.1). Catalysed by S-(hydroxymethyl)glutathione dehydrogenase / alcohol dehydrogenase: adh_1 (CLFE_004910); acetaldehyde dehydrogenase / alcohol dehydrogenase: adhE_1, adhE_2.
- (2-Naphthyl)methanol => 2-Naphthaldehyde. (2-Naphthyl)methanol + NAD+ <=> 2-Naphthaldehyde + NADH + H+ (R06927, EC 1.1.1.1). Catalysed by S-(hydroxymethyl)glutathione dehydrogenase / alcohol dehydrogenase: adh_1; acetaldehyde dehydrogenase / alcohol dehydrogenase: adhE_1, adhE_2.

The pathway described above: Degradation of aromatic compounds - Clostridium felsineum DSM 794
KEGG pathway cfb01220
Class: Pathway map
